Biosynthesis of amino acids - Brucella canis Oliveri
KEGG pathway bol01230
Organism: Brucella canis Oliveri (Prokaryotes > Bacteria > Alphaproteobacteria > Brucella)
Genes are placed on KEGG's reference pathway by orthology. The organism may not use every step.
Class: Pathway map

Valine/isoleucine biosynthesis, pyruvate => valine / 2-oxobutanoate => isoleucine (module M00019, complete in this genome):
1. Pyruvate => (S)-2-Acetolactate. (S)-2-Acetolactate + CO2 <=> 2 Pyruvate (R00226, EC 2.2.1.6). Catalysed by acetolactate synthase I/II/III large subunit: ilvB (BCOUA_I1389), BCOUA_II0945; acetolactate synthase I/III small subunit: ilvN (BCOUA_I1388).
2. (S)-2-Acetolactate <=> 3-Hydroxy-3-methyl-2-oxobutanoic acid (R05071, EC 1.1.1.86). Catalysed by ketol-acid reductoisomerase: ilvC (BCOUA_I1380).
3. 3-Hydroxy-3-methyl-2-oxobutanoic acid => (R)-2,3-Dihydroxy-3-methylbutanoate. (R)-2,3-Dihydroxy-3-methylbutanoate + NADP+ <=> 3-Hydroxy-3-methyl-2-oxobutanoic acid + NADPH + H+ (R04440, EC 1.1.1.86). Catalysed by ketol-acid reductoisomerase: ilvC.
* Alternative to steps 2-3: (S)-2-Acetolactate => (R)-2,3-Dihydroxy-3-methylbutanoate. (R)-2,3-Dihydroxy-3-methylbutanoate + NADP+ <=> (S)-2-Acetolactate + NADPH + H+ (R04439, EC 1.1.1.86). Catalysed by ketol-acid reductoisomerase: ilvC.
4. (R)-2,3-Dihydroxy-3-methylbutanoate => 3-Methyl-2-oxobutanoic acid. (R)-2,3-Dihydroxy-3-methylbutanoate <=> 3-Methyl-2-oxobutanoic acid + H2O (R04441, EC 4.2.1.9). Catalysed by dihydroxy-acid dehydratase: ilvD (BCOUA_I0099).
5. 3-Methyl-2-oxobutanoic acid <=> L-Valine. L-Valine + 2-Oxoglutarate <=> 3-Methyl-2-oxobutanoic acid + L-Glutamate (R01214, EC 2.6.1.42). Catalysed by branched-chain amino acid aminotransferase: BCOUA_II0667.
6. New starting compound: 2-Oxobutanoate => (S)-2-Aceto-2-hydroxybutanoate. Pyruvate + 2-Oxobutanoate <=> (S)-2-Aceto-2-hydroxybutanoate + CO2 (R08648, EC 2.2.1.6). Catalysed by acetolactate synthase I/II/III large subunit: ilvB, BCOUA_II0945; acetolactate synthase I/III small subunit: ilvN.
7. (S)-2-Aceto-2-hydroxybutanoate <=> (R)-3-Hydroxy-3-methyl-2-oxopentanoate (R05069, EC 1.1.1.86). Catalysed by ketol-acid reductoisomerase: ilvC.
8. (R)-3-Hydroxy-3-methyl-2-oxopentanoate => (R)-2,3-Dihydroxy-3-methylpentanoate. (R)-2,3-Dihydroxy-3-methylpentanoate + NADP+ <=> (R)-3-Hydroxy-3-methyl-2-oxopentanoate + NADPH + H+ (R05068, EC 1.1.1.86). Catalysed by ketol-acid reductoisomerase: ilvC.
9. (R)-2,3-Dihydroxy-3-methylpentanoate => (S)-3-Methyl-2-oxopentanoic acid. (R)-2,3-Dihydroxy-3-methylpentanoate <=> (S)-3-Methyl-2-oxopentanoic acid + H2O (R05070, EC 4.2.1.9). Catalysed by dihydroxy-acid dehydratase: ilvD.
10. (S)-3-Methyl-2-oxopentanoic acid <=> L-Isoleucine. L-Isoleucine + 2-Oxoglutarate <=> (S)-3-Methyl-2-oxopentanoic acid + L-Glutamate (R02199, EC 2.6.1.42). Catalysed by branched-chain amino acid aminotransferase: BCOUA_II0667.

Lysine biosynthesis, succinyl-DAP pathway, aspartate => lysine (module M00016, complete in this genome):
1. L-Aspartate => 4-Phospho-L-aspartate. ATP + L-Aspartate <=> ADP + 4-Phospho-L-aspartate (R00480, EC 2.7.2.4). Catalysed by aspartate kinase: BCOUA_I1871.
2. 4-Phospho-L-aspartate => L-Aspartate 4-semialdehyde. L-Aspartate 4-semialdehyde + Orthophosphate + NADP+ <=> 4-Phospho-L-aspartate + NADPH + H+ (R02291, EC 1.2.1.11). Catalysed by aspartate-semialdehyde dehydrogenase: asd (BCOUA_II0887).
3. L-Aspartate 4-semialdehyde => (2S,4S)-4-Hydroxy-2,3,4,5-tetrahydrodipicolinate. L-Aspartate 4-semialdehyde + Pyruvate <=> (2S,4S)-4-Hydroxy-2,3,4,5-tetrahydrodipicolinate + H2O (R10147, EC 4.3.3.7). Catalysed by 4-hydroxy-tetrahydrodipicolinate synthase: dapA (BCOUA_I0646), BCOUA_II0406.
4. (2S,4S)-4-Hydroxy-2,3,4,5-tetrahydrodipicolinate => 2,3,4,5-Tetrahydrodipicolinate. 2,3,4,5-Tetrahydrodipicolinate + NAD+ + H2O <=> (2S,4S)-4-Hydroxy-2,3,4,5-tetrahydrodipicolinate + NADH + H+ (R04198, EC 1.17.1.8). Catalysed by 4-hydroxy-tetrahydrodipicolinate reductase: dapB (BCOUA_II1051). Alternatively: 2,3,4,5-Tetrahydrodipicolinate + NADP+ + H2O <=> (2S,4S)-4-Hydroxy-2,3,4,5-tetrahydrodipicolinate + NADPH + H+ (R04199, EC 1.17.1.8). Catalysed by 4-hydroxy-tetrahydrodipicolinate reductase: dapB.
5. 2,3,4,5-Tetrahydrodipicolinate => N-Succinyl-2-L-amino-6-oxoheptanedioate. Succinyl-CoA + 2,3,4,5-Tetrahydrodipicolinate + H2O <=> CoA + N-Succinyl-2-L-amino-6-oxoheptanedioate (R04365, EC 2.3.1.117). Catalysed by 2,3,4,5-tetrahydropyridine-2,6-dicarboxylate N-succinyltransferase: dapD (BCOUA_II1028).
6. N-Succinyl-2-L-amino-6-oxoheptanedioate => N-Succinyl-LL-2,6-diaminoheptanedioate. N-Succinyl-LL-2,6-diaminoheptanedioate + 2-Oxoglutarate <=> N-Succinyl-2-L-amino-6-oxoheptanedioate + L-Glutamate (R04475, EC 2.6.1.17). Catalysed by acetylornithine/N-succinyldiaminopimelate aminotransferase: BCOUA_I0301.
7. N-Succinyl-LL-2,6-diaminoheptanedioate => LL-2,6-Diaminoheptanedioate. N-Succinyl-LL-2,6-diaminoheptanedioate + H2O <=> Succinate + LL-2,6-Diaminoheptanedioate (R02734, EC 3.5.1.18). Catalysed by succinyl-diaminopimelate desuccinylase: dapE (BCOUA_II1031).
8. LL-2,6-Diaminoheptanedioate <=> meso-2,6-Diaminoheptanedioate (R02735, EC 5.1.1.7). Catalysed by diaminopimelate epimerase: dapF (BCOUA_I1932).
9. meso-2,6-Diaminoheptanedioate => L-Lysine. meso-2,6-Diaminoheptanedioate <=> L-Lysine + CO2 (R00451, EC 4.1.1.20). Catalysed by diaminopimelate decarboxylase: lysA (BCOUA_I1983).

Histidine biosynthesis, PRPP => histidine (module M00026, complete in this genome):
1. 5-Phospho-alpha-D-ribose 1-diphosphate => 1-(5-Phospho-D-ribosyl)-ATP. 1-(5-Phospho-D-ribosyl)-ATP + Diphosphate <=> ATP + 5-Phospho-alpha-D-ribose 1-diphosphate (R01071, EC 2.4.2.17). Catalysed by ATP phosphoribosyltransferase: BCOUA_II0189; ATP phosphoribosyltransferase regulatory subunit: BCOUA_II0188.
2. 1-(5-Phospho-D-ribosyl)-ATP => Phosphoribosyl-AMP. 1-(5-Phospho-D-ribosyl)-ATP + H2O <=> Phosphoribosyl-AMP + Diphosphate (R04035, EC 3.6.1.31). Catalysed by phosphoribosyl-ATP pyrophosphohydrolase: hisE (BCOUA_I2086).
3. Phosphoribosyl-AMP => 5-(5-Phospho-D-ribosylaminoformimino)-1-(5-phosphoribosyl)-imidazole-4-carboxamide. Phosphoribosyl-AMP + H2O <=> 5-(5-Phospho-D-ribosylaminoformimino)-1-(5-phosphoribosyl)-imidazole-4-carboxamide (R04037, EC 3.5.4.19). Catalysed by phosphoribosyl-AMP cyclohydrolase: hisI (BCOUA_I1076).
4. 5-(5-Phospho-D-ribosylaminoformimino)-1-(5-phosphoribosyl)-imidazole-4-carboxamide <=> N-(5'-Phospho-D-1'-ribulosylformimino)-5-amino-1-(5''-phospho-D-ribosyl)-4-imidazolecarboxamide (R04640, EC 5.3.1.16). Catalysed by phosphoribosylformimino-5-aminoimidazole carboxamide ribotide isomerase: hisA (BCOUA_I2084).
5. N-(5'-Phospho-D-1'-ribulosylformimino)-5-amino-1-(5''-phospho-D-ribosyl)-4-imidazolecarboxamide => D-erythro-1-(Imidazol-4-yl)glycerol 3-phosphate. N-(5'-Phospho-D-1'-ribulosylformimino)-5-amino-1-(5''-phospho-D-ribosyl)-4-imidazolecarboxamide + L-Glutamine <=> D-erythro-1-(Imidazol-4-yl)glycerol 3-phosphate + 1-(5'-Phosphoribosyl)-5-amino-4-imidazolecarboxamide + L-Glutamate (R04558, EC 4.3.2.10). Catalysed by imidazole glycerol-phosphate synthase subunit HisF: hisF (BCOUA_I2085); imidazole glycerol-phosphate synthase subunit HisH: hisH (BCOUA_I2083).
6. D-erythro-1-(Imidazol-4-yl)glycerol 3-phosphate => 3-(Imidazol-4-yl)-2-oxopropyl phosphate. D-erythro-1-(Imidazol-4-yl)glycerol 3-phosphate <=> 3-(Imidazol-4-yl)-2-oxopropyl phosphate + H2O (R03457, EC 4.2.1.19). Catalysed by imidazoleglycerol-phosphate dehydratase: hisB (BCOUA_I2081).
7. 3-(Imidazol-4-yl)-2-oxopropyl phosphate => L-Histidinol phosphate. L-Histidinol phosphate + 2-Oxoglutarate <=> 3-(Imidazol-4-yl)-2-oxopropyl phosphate + L-Glutamate (R03243, EC 2.6.1.9). Catalysed by histidinol-phosphate aminotransferase: BCOUA_I0635, hisC (BCOUA_I1987).
8. L-Histidinol phosphate => L-Histidinol. L-Histidinol phosphate + H2O <=> L-Histidinol + Orthophosphate (R03013, EC 3.1.3.15). Catalysed by histidinol-phosphatase: BCOUA_II0045.
9. L-Histidinol => L-Histidinal. L-Histidinol + NAD+ <=> L-Histidinal + NADH + H+ (R03012, EC 1.1.1.23). Catalysed by histidinol dehydrogenase: hisD (BCOUA_I0252).
10. L-Histidinal => L-Histidine. L-Histidinal + H2O + NAD+ <=> L-Histidine + NADH + H+ (R01163, EC 1.1.1.23). Catalysed by histidinol dehydrogenase: hisD.

Shikimate pathway, phosphoenolpyruvate + erythrose-4P => chorismate (module M00022, complete in this genome):
1. Phosphoenolpyruvate + D-Erythrose 4-phosphate => 2-Dehydro-3-deoxy-D-arabino-heptonate 7-phosphate. Phosphoenolpyruvate + D-Erythrose 4-phosphate + H2O <=> 2-Dehydro-3-deoxy-D-arabino-heptonate 7-phosphate + Orthophosphate (R01826, EC 2.5.1.54). Catalysed by 3-deoxy-7-phosphoheptulonate synthase: dhs (BCOUA_I1013).
2. 2-Dehydro-3-deoxy-D-arabino-heptonate 7-phosphate => 3-Dehydroquinate. 2-Dehydro-3-deoxy-D-arabino-heptonate 7-phosphate <=> 3-Dehydroquinate + Orthophosphate (R03083, EC 4.2.3.4). Catalysed by 3-dehydroquinate synthase: aroB (BCOUA_I2028).
3. 3-Dehydroquinate => 3-Dehydroshikimate. 3-Dehydroquinate <=> 3-Dehydroshikimate + H2O (R03084, EC 4.2.1.10). Catalysed by 3-dehydroquinate dehydratase II: aroQ (BCOUA_I0908).
4. 3-Dehydroshikimate => Shikimate. Shikimate + NADP+ <=> 3-Dehydroshikimate + NADPH + H+ (R02413, EC 1.1.1.25). Catalysed by shikimate dehydrogenase: aroE (BCOUA_I2069).
5. Shikimate => Shikimate 3-phosphate. ATP + Shikimate <=> ADP + Shikimate 3-phosphate (R02412, EC 2.7.1.71). Catalysed by shikimate kinase: aroK (BCOUA_I2029).
6. Shikimate 3-phosphate => 5-O-(1-Carboxyvinyl)-3-phosphoshikimate. Phosphoenolpyruvate + Shikimate 3-phosphate <=> Orthophosphate + 5-O-(1-Carboxyvinyl)-3-phosphoshikimate (R03460, EC 2.5.1.19). Catalysed by 3-phosphoshikimate 1-carboxyvinyltransferase: aroA (BCOUA_I0025).
7. 5-O-(1-Carboxyvinyl)-3-phosphoshikimate => Chorismate. 5-O-(1-Carboxyvinyl)-3-phosphoshikimate <=> Chorismate + Orthophosphate (R01714, EC 4.2.3.5). Catalysed by chorismate synthase: aroC (BCOUA_I0428).

Tryptophan biosynthesis, chorismate => tryptophan (module M00023, complete in this genome):
1. Chorismate => Anthranilate. Chorismate + Ammonia <=> Anthranilate + Pyruvate + H2O (R00985, EC 4.1.3.27). Catalysed by anthranilate synthase: trpE (BCOUA_I1570). Alternatively: Chorismate + L-Glutamine <=> Anthranilate + Pyruvate + L-Glutamate (R00986, EC 4.1.3.27). Catalysed by anthranilate synthase: trpE.
2. Anthranilate => N-(5-Phospho-D-ribosyl)anthranilate. N-(5-Phospho-D-ribosyl)anthranilate + Diphosphate <=> Anthranilate + 5-Phospho-alpha-D-ribose 1-diphosphate (R01073, EC 2.4.2.18). Catalysed by anthranilate phosphoribosyltransferase: trpD (BCOUA_I1140).
3. N-(5-Phospho-D-ribosyl)anthranilate <=> 1-(2-Carboxyphenylamino)-1-deoxy-D-ribulose 5-phosphate (R03509, EC 5.3.1.24). Catalysed by phosphoribosylanthranilate isomerase: trpF (BCOUA_I2111).
4. 1-(2-Carboxyphenylamino)-1-deoxy-D-ribulose 5-phosphate => Indoleglycerol phosphate. 1-(2-Carboxyphenylamino)-1-deoxy-D-ribulose 5-phosphate <=> Indoleglycerol phosphate + CO2 + H2O (R03508, EC 4.1.1.48). Catalysed by indole-3-glycerol phosphate synthase: trpC (BCOUA_I1141).
5. Indoleglycerol phosphate => L-Tryptophan. L-Serine + Indoleglycerol phosphate <=> L-Tryptophan + D-Glyceraldehyde 3-phosphate + H2O (R02722, EC 4.2.1.20). Catalysed by tryptophan synthase alpha chain: trpA (BCOUA_I2108); tryptophan synthase beta chain: trpB (BCOUA_I2110).

Glycolysis, core module involving three-carbon compounds (module M00002, complete in this genome):
1. Glycerone phosphate <=> D-Glyceraldehyde 3-phosphate. D-Glyceraldehyde 3-phosphate <=> Glycerone phosphate (R01015, EC 5.3.1.1). Catalysed by triosephosphate isomerase (TIM): tpiA-1 (BCOUA_I1138).
2. D-Glyceraldehyde 3-phosphate <=> 3-Phospho-D-glyceroyl phosphate. D-Glyceraldehyde 3-phosphate + Orthophosphate + NAD+ <=> 3-Phospho-D-glyceroyl phosphate + NADH + H+ (R01061, EC 1.2.1.12). Catalysed by glyceraldehyde 3-phosphate dehydrogenase (phosphorylating): gap (BCOUA_I1728).
3. 3-Phospho-D-glyceroyl phosphate <=> 3-Phospho-D-glycerate. ATP + 3-Phospho-D-glycerate <=> ADP + 3-Phospho-D-glyceroyl phosphate (R01512, EC 2.7.2.3). Catalysed by phosphoglycerate kinase: pgk (BCOUA_I1729).
4. 3-Phospho-D-glycerate <=> 2-Phospho-D-glycerate. 2-Phospho-D-glycerate <=> 3-Phospho-D-glycerate (R01518, EC 5.4.2.11). Catalysed by 2,3-bisphosphoglycerate-dependent phosphoglycerate mutase: gpm (BCOUA_II1052).
5. 2-Phospho-D-glycerate <=> Phosphoenolpyruvate. 2-Phospho-D-glycerate <=> Phosphoenolpyruvate + H2O (R00658, EC 4.2.1.11). Catalysed by enolase 1/2/3: eno (BCOUA_I1132).
6. Phosphoenolpyruvate => Pyruvate. ATP + Pyruvate <=> ADP + Phosphoenolpyruvate (R00200, EC 2.7.1.40). Catalysed by pyruvate kinase: pyk (BCOUA_I1748).

Threonine biosynthesis, aspartate => homoserine => threonine (module M00018, complete in this genome):
1. L-Aspartate => 4-Phospho-L-aspartate. Reaction R00480 (BCOUA_I1871), as in step 1 of module M00016.
2. 4-Phospho-L-aspartate => L-Aspartate 4-semialdehyde. Reaction R02291 (asd), as in step 2 of module M00016.
3. L-Aspartate 4-semialdehyde => L-Homoserine. L-Homoserine + NAD+ <=> L-Aspartate 4-semialdehyde + NADH + H+ (R01773, EC 1.1.1.3). Catalysed by homoserine dehydrogenase: hom (BCOUA_I1274). Alternatively: L-Homoserine + NADP+ <=> L-Aspartate 4-semialdehyde + NADPH + H+ (R01775, EC 1.1.1.3). Catalysed by homoserine dehydrogenase: hom.
4. L-Homoserine => O-Phospho-L-homoserine. ATP + L-Homoserine <=> ADP + O-Phospho-L-homoserine (R01771, EC 2.7.1.39). Catalysed by homoserine kinase type II: thrB (BCOUA_I0476).
5. O-Phospho-L-homoserine => L-Threonine. O-Phospho-L-homoserine + H2O <=> L-Threonine + Orthophosphate (R01466, EC 4.2.3.1). Catalysed by threonine synthase: thrC (BCOUA_I0484).

Ornithine biosynthesis, glutamate => ornithine (module M00028, complete in this genome):
1. L-Glutamate => N-Acetyl-L-glutamate. Acetyl-CoA + L-Glutamate <=> CoA + N-Acetyl-L-glutamate (R00259, EC 2.3.1.1). Catalysed by glutamate N-acetyltransferase / amino-acid N-acetyltransferase: argJ (BCOUA_I1941).
2. N-Acetyl-L-glutamate => N-Acetyl-L-glutamate 5-phosphate. ATP + N-Acetyl-L-glutamate <=> ADP + N-Acetyl-L-glutamate 5-phosphate (R02649, EC 2.7.2.8). Catalysed by acetylglutamate kinase: argB (BCOUA_II1025).
3. N-Acetyl-L-glutamate 5-phosphate => N-Acetyl-L-glutamate 5-semialdehyde. N-Acetyl-L-glutamate 5-semialdehyde + Orthophosphate + NADP+ <=> N-Acetyl-L-glutamate 5-phosphate + NADPH + H+ (R03443, EC 1.2.1.38). Catalysed by N-acetyl-gamma-glutamyl-phosphate reductase: argC (BCOUA_I0788).
4. N-Acetyl-L-glutamate 5-semialdehyde => N-Acetylornithine. N-Acetylornithine + 2-Oxoglutarate <=> N-Acetyl-L-glutamate 5-semialdehyde + L-Glutamate (R02283, EC 2.6.1.11). Catalysed by acetylornithine/N-succinyldiaminopimelate aminotransferase: BCOUA_I0301.
5. N-Acetylornithine => L-Ornithine. N-Acetylornithine + L-Glutamate <=> L-Ornithine + N-Acetyl-L-glutamate (R02282, EC 2.3.1.35). Catalysed by glutamate N-acetyltransferase / amino-acid N-acetyltransferase: argJ.

Pentose phosphate pathway, non-oxidative phase, fructose-6P => ribose-5P (module M00007, complete in this genome):
1. D-Fructose 6-phosphate + D-Glyceraldehyde 3-phosphate <=> D-Erythrose 4-phosphate + D-Xylulose 5-phosphate (R01067, EC 2.2.1.1). Catalysed by transketolase: tkt (BCOUA_I1727).
2. D-Erythrose 4-phosphate + D-Fructose 6-phosphate <=> Sedoheptulose 7-phosphate + D-Glyceraldehyde 3-phosphate. Sedoheptulose 7-phosphate + D-Glyceraldehyde 3-phosphate <=> D-Erythrose 4-phosphate + D-Fructose 6-phosphate (R08575, EC 2.2.1.2). Catalysed by transaldolase: BCOUA_I1805.
3. Sedoheptulose 7-phosphate + D-Glyceraldehyde 3-phosphate <=> D-Ribose 5-phosphate + D-Xylulose 5-phosphate (R01641, EC 2.2.1.1). Catalysed by transketolase: tkt.
4. D-Xylulose 5-phosphate <=> D-Ribulose 5-phosphate. D-Ribulose 5-phosphate <=> D-Xylulose 5-phosphate (R01529, EC 5.1.3.1). Catalysed by ribulose-phosphate 3-epimerase: rpe (BCOUA_I0850).
5. D-Ribulose 5-phosphate <=> D-Ribose 5-phosphate. D-Ribose 5-phosphate <=> D-Ribulose 5-phosphate (R01056, EC 5.3.1.6). Catalysed by ribose 5-phosphate isomerase A: rpiA (BCOUA_I1010).

Serine biosynthesis, glycerate-3P => serine (module M00020, complete in this genome):
1. 3-Phospho-D-glycerate <=> 3-Phosphonooxypyruvate. 3-Phospho-D-glycerate + NAD+ <=> 3-Phosphonooxypyruvate + NADH + H+ (R01513, EC 1.1.1.95). Catalysed by D-3-phosphoglycerate dehydrogenase / 2-oxoglutarate reductase: serA-1 (BCOUA_I1685), serA-2 (BCOUA_II0453).
2. 3-Phosphonooxypyruvate <=> O-Phospho-L-serine. O-Phospho-L-serine + 2-Oxoglutarate <=> 3-Phosphonooxypyruvate + L-Glutamate (R04173, EC 2.6.1.52). Catalysed by phosphoserine aminotransferase: serC (BCOUA_I1687).
3. O-Phospho-L-serine => L-Serine. O-Phospho-L-serine + H2O <=> L-Serine + Orthophosphate (R00582, EC 3.1.3.3). Catalysed by phosphoserine phosphatase: serB (BCOUA_I1391).

Citrate cycle, first carbon oxidation, oxaloacetate => 2-oxoglutarate (module M00010, complete in this genome):
1. Oxaloacetate + Acetyl-CoA => Citrate. Citrate + CoA <=> Acetyl-CoA + H2O + Oxaloacetate (R00351, EC 2.3.3.1). Catalysed by citrate synthase: gltA (BCOUA_I1148).
2. Citrate => Isocitrate. Citrate <=> cis-Aconitate + H2O (R01325, EC 4.2.1.3). Catalysed by aconitate hydratase A / 2-methylisocitrate dehydratase: acnA (BCOUA_I0093). Then: Isocitrate <=> cis-Aconitate + H2O (R01900, EC 4.2.1.3). Catalysed by aconitate hydratase A / 2-methylisocitrate dehydratase: acnA. Alternatively: Citrate <=> Isocitrate (R01324, EC 4.2.1.3). Catalysed by aconitate hydratase A / 2-methylisocitrate dehydratase: acnA.
3. Isocitrate => 2-Oxoglutarate. Isocitrate + NADP+ <=> Oxalosuccinate + NADPH + H+ (R01899, EC 1.1.1.42). Catalysed by isocitrate dehydrogenase: BCOUA_I1199. Then: Oxalosuccinate <=> 2-Oxoglutarate + CO2 (R00268, EC 1.1.1.42). Catalysed by isocitrate dehydrogenase: BCOUA_I1199. Alternatively: Isocitrate + NADP+ <=> 2-Oxoglutarate + CO2 + NADPH + H+ (R00267, EC 1.1.1.42). Catalysed by isocitrate dehydrogenase: BCOUA_I1199.

Proline biosynthesis, glutamate => proline (module M00015, complete in this genome):
1. L-Glutamate => L-Glutamyl 5-phosphate. ATP + L-Glutamate <=> ADP + L-Glutamyl 5-phosphate (R00239, EC 2.7.2.11). Catalysed by glutamate 5-kinase: proB (BCOUA_I1844).
2. L-Glutamyl 5-phosphate => L-Glutamate 5-semialdehyde. L-Glutamate 5-semialdehyde + Orthophosphate + NADP+ <=> L-Glutamyl 5-phosphate + NADPH + H+ (R03313, EC 1.2.1.41). Catalysed by glutamate-5-semialdehyde dehydrogenase: proA (BCOUA_I1843).
3. L-Glutamate 5-semialdehyde => (S)-1-Pyrroline-5-carboxylate. L-Glutamate 5-semialdehyde <=> (S)-1-Pyrroline-5-carboxylate + H2O (R03314). Non-enzymatic.
4. (S)-1-Pyrroline-5-carboxylate => L-Proline. L-Proline + NADP+ <=> (S)-1-Pyrroline-5-carboxylate + NADPH + H+ (R01251, EC 1.5.1.2). Catalysed by pyrroline-5-carboxylate reductase: proC (BCOUA_II0782).

Arginine biosynthesis, ornithine => arginine (module M00844, complete in this genome):
1. Carbamoyl phosphate + L-Ornithine => L-Citrulline. Carbamoyl phosphate + L-Ornithine <=> Orthophosphate + L-Citrulline (R01398, EC 2.1.3.3). Catalysed by ornithine carbamoyltransferase: argF (BCOUA_I0302).
2. L-Citrulline + L-Aspartate => N-(L-Arginino)succinate. ATP + L-Citrulline + L-Aspartate <=> AMP + Diphosphate + N-(L-Arginino)succinate (R01954, EC 6.3.4.5). Catalysed by argininosuccinate synthase: argG (BCOUA_I0074).
3. N-(L-Arginino)succinate => L-Arginine + Fumarate. N-(L-Arginino)succinate <=> Fumarate + L-Arginine (R01086, EC 4.3.2.1). Catalysed by argininosuccinate lyase: argH (BCOUA_I1981).

Cysteine biosynthesis, serine => cysteine (module M00021, complete in this genome):
1. L-Serine => O-Acetyl-L-serine. L-Serine + Acetyl-CoA <=> O-Acetyl-L-serine + CoA (R00586, EC 2.3.1.30). Catalysed by serine O-acetyltransferase: cysE (BCOUA_I1262).
2. O-Acetyl-L-serine + Hydrogen sulfide => L-Cysteine. O-Acetyl-L-serine + Hydrogen sulfide <=> L-Cysteine + Acetate (R00897, EC 2.5.1.47). Catalysed by cysteine synthase: BCOUA_I1053, cysK (BCOUA_I1967).

Methionine biosynthesis, aspartate => homoserine => methionine (module M00017, partly present):
1. L-Aspartate => 4-Phospho-L-aspartate. Reaction R00480 (BCOUA_I1871), as in step 1 of module M00016.
2. 4-Phospho-L-aspartate => L-Aspartate 4-semialdehyde. Reaction R02291 (asd), as in step 2 of module M00016.
3. L-Aspartate 4-semialdehyde => L-Homoserine. Reaction R01773 (hom), as in step 3 of module M00018. Alternatively: Reaction R01775 (hom), as in step 3 of module M00018.
4. L-Homoserine => O-Succinyl-L-homoserine. Succinyl-CoA + L-Homoserine <=> CoA + O-Succinyl-L-homoserine (R01777, EC 2.3.1.46). Catalysed by homoserine O-succinyltransferase/O-acetyltransferase: metA (BCOUA_II0486).
5. O-Succinyl-L-homoserine => L-Cystathionine. Reaction R03260. No gene is listed for this step.
6. From the product of step 3: L-Homoserine => O-Phospho-L-homoserine. Reaction R01771 (thrB), as in step 4 of module M00018.
7. O-Phospho-L-homoserine => L-Cystathionine. Reaction R13363. No gene is listed for this step.
8. L-Cystathionine => L-Homocysteine. L-Cystathionine + H2O <=> L-Homocysteine + Ammonia + Pyruvate (R01286, EC 4.4.1.13). Catalysed by cysteine-S-conjugate beta-lyase: metC (BCOUA_I0739).
9. L-Homocysteine => L-Methionine. 5-Methyltetrahydrofolate + L-Homocysteine <=> Tetrahydrofolate + L-Methionine (R00946, EC 2.1.1.13). Catalysed by 5-methyltetrahydrofolate--homocysteine methyltransferase: metH (BCOUA_I0188).

Phenylalanine biosynthesis, chorismate => phenylpyruvate => phenylalanine (module M00024, partly present):
1. Chorismate <=> Prephenate (R01715, EC 5.4.99.5). Catalysed by chorismate mutase: BCOUA_I1825.
2. Prephenate => Phenylpyruvate. Prephenate <=> Phenylpyruvate + H2O + CO2 (R01373, EC 4.2.1.51). Catalysed by prephenate dehydratase: pheA (BCOUA_I0037).
3. Phenylpyruvate => L-Phenylalanine. L-Phenylalanine + 2-Oxoglutarate <=> Phenylpyruvate + L-Glutamate (R00694, EC 2.6.1.1, 2.6.1.9). Catalysed by aspartate aminotransferase: aspC (BCOUA_I1495); histidinol-phosphate aminotransferase: BCOUA_I0635, hisC.

Isoleucine biosynthesis, pyruvate => 2-oxobutanoate (module M00535, partly present):
1. Pyruvate => (R)-2-Methylmalate. Reaction R07399. No gene is listed for this step.
2. (R)-2-Methylmalate => 2-Methylmaleate. (R)-2-Methylmalate <=> 2-Methylmaleate + H2O (R03896, EC 4.2.1.35). Catalysed by 3-isopropylmalate/(R)-2-methylmalate dehydratase large subunit: leuC (BCOUA_I1906); 3-isopropylmalate/(R)-2-methylmalate dehydratase small subunit: leuD (BCOUA_II0883).
3. 2-Methylmaleate => D-erythro-3-Methylmalate. 2-Methylmaleate + H2O <=> D-erythro-3-Methylmalate (R03898, EC 4.2.1.35). Catalysed by 3-isopropylmalate/(R)-2-methylmalate dehydratase large subunit: leuC; 3-isopropylmalate/(R)-2-methylmalate dehydratase small subunit: leuD.
4. D-erythro-3-Methylmalate => 2-Oxobutanoate. 2-Oxobutanoate + CO2 + NADH + H+ <=> D-erythro-3-Methylmalate + NAD+ (R00994, EC 1.1.1.85). Catalysed by 3-isopropylmalate dehydrogenase: leuB (BCOUA_II0890).

Further reactions:
* L-Threonine => 2-Oxobutanoate. L-Threonine <=> 2-Oxobutanoate + Ammonia (R00996, EC 4.3.1.19). Catalysed by threonine dehydratase: BCOUA_I1051.
* L-Methionine => S-Adenosyl-L-methionine. Orthophosphate + Diphosphate + S-Adenosyl-L-methionine <=> ATP + L-Methionine + H2O (R00177, EC 2.5.1.6). Catalysed by S-adenosylmethionine synthetase: metK (BCOUA_I2160).
* S-Adenosyl-L-homocysteine => S-Ribosyl-L-homocysteine. S-Adenosyl-L-homocysteine + H2O <=> S-Ribosyl-L-homocysteine + Adenine (R00194, EC 3.2.2.9). Catalysed by adenosylhomocysteine nucleosidase: BCOUA_II0360.
* L-Arginine => L-Ornithine + Urea. L-Arginine + H2O <=> L-Ornithine + Urea (R00551, EC 3.5.3.1). Catalysed by arginase: rocF (BCOUA_II0900).
* D-Fructose 1,6-bisphosphate <=> D-Glyceraldehyde 3-phosphate. D-Fructose 1,6-bisphosphate <=> Glycerone phosphate + D-Glyceraldehyde 3-phosphate (R01068, EC 4.1.2.13). Catalysed by fructose-bisphosphate aldolase, class II: fbaA (BCOUA_II0871).
* Prephenate => 3-(4-Hydroxyphenyl)pyruvate. Prephenate + NAD+ <=> 3-(4-Hydroxyphenyl)pyruvate + CO2 + NADH + H+ (R01728, EC 1.3.1.12). Catalysed by cyclohexadieny/prephenate dehydrogenase: tyrC (BCOUA_I1988).
* 3-(4-Hydroxyphenyl)pyruvate => L-Tyrosine. L-Tyrosine + 2-Oxoglutarate <=> 3-(4-Hydroxyphenyl)pyruvate + L-Glutamate (R00734, EC 2.6.1.1, 2.6.1.9). Catalysed by aspartate aminotransferase: aspC; histidinol-phosphate aminotransferase: BCOUA_I0635, hisC.
* L-Arogenate => L-Tyrosine. L-Arogenate + NAD+ <=> L-Tyrosine + CO2 + NADH + H+ (R00732, EC 1.3.1.43). Catalysed by cyclohexadieny/prephenate dehydrogenase: tyrC.
* L-Arogenate => L-Phenylalanine. L-Arogenate <=> L-Phenylalanine + H2O + CO2 (R00691, EC 4.2.1.51). Catalysed by prephenate dehydratase: pheA.
* D-Ribose 5-phosphate => 5-Phospho-alpha-D-ribose 1-diphosphate. ATP + D-Ribose 5-phosphate <=> AMP + 5-Phospho-alpha-D-ribose 1-diphosphate (R01049, EC 2.7.6.1). Catalysed by ribose-phosphate pyrophosphokinase: prsA (BCOUA_I1533).
* Pyruvate => Oxaloacetate. ATP + Pyruvate + HCO3- <=> ADP + Orthophosphate + Oxaloacetate (R00344, EC 6.4.1.1). Catalysed by pyruvate carboxylase: pyc (BCOUA_I1781).
* 3-Methyl-2-oxobutanoic acid => alpha-Isopropylmalate. alpha-Isopropylmalate + CoA <=> Acetyl-CoA + 3-Methyl-2-oxobutanoic acid + H2O (R01213, EC 2.3.3.13). Catalysed by 2-isopropylmalate synthase: BCOUA_I0678, BCOUA_I0679, leuA (BCOUA_I1566).
* alpha-Isopropylmalate => (2R,3S)-3-Isopropylmalate. (2R,3S)-3-Isopropylmalate <=> alpha-Isopropylmalate (R10170, EC 4.2.1.33). Catalysed by 3-isopropylmalate/(R)-2-methylmalate dehydratase large subunit: leuC; 3-isopropylmalate/(R)-2-methylmalate dehydratase small subunit: leuD.
* (2R,3S)-3-Isopropylmalate => 4-Methyl-2-oxopentanoate. (2R,3S)-3-Isopropylmalate + NAD+ <=> 4-Methyl-2-oxopentanoate + CO2 + NADH + H+ (R10052, EC 1.1.1.85). Catalysed by 3-isopropylmalate dehydrogenase: leuB.
* L-Aspartate <=> Oxaloacetate. L-Aspartate + 2-Oxoglutarate <=> Oxaloacetate + L-Glutamate (R00355, EC 2.6.1.1). Catalysed by aspartate aminotransferase: aspC.
* L-Glutamate => L-Glutamine. ATP + L-Glutamate + Ammonia <=> ADP + Orthophosphate + L-Glutamine (R00253, EC 6.3.1.2). Catalysed by glutamine synthetase: glnA (BCOUA_I1004), BCOUA_II0732, BCOUA_II0768.
* L-Glutamine => L-Glutamate. 2 L-Glutamate + NADP+ <=> L-Glutamine + 2-Oxoglutarate + NADPH + H+ (R00114, EC 1.4.1.13). Catalysed by glutamate synthase (NADPH) large chain: gltB (BCOUA_II0054); glutamate synthase (NADPH) small chain: gltD (BCOUA_II0055).
* L-Threonine <=> Glycine. L-Threonine <=> Glycine + Acetaldehyde (R00751, EC 4.1.2.48). Catalysed by threonine aldolase: BCOUA_II0052.
* Glycine <=> L-Serine. 5,10-Methylenetetrahydrofolate + Glycine + H2O <=> Tetrahydrofolate + L-Serine (R00945, EC 2.1.2.1). Catalysed by glycine hydroxymethyltransferase: glyA (BCOUA_I0765).
* L-Serine => Pyruvate. L-Serine <=> Pyruvate + Ammonia (R00220, EC 4.3.1.17, 4.3.1.19). Catalysed by L-serine dehydratase: sda (BCOUA_I1175); threonine dehydratase: BCOUA_I1051.
* L-Ornithine => L-Proline. L-Ornithine <=> L-Proline + Ammonia (R00671, EC 4.3.1.12). Catalysed by ornithine cyclodeaminase: arcB (BCOUA_II0899).
* (S)-1-Pyrroline-5-carboxylate => L-Proline. L-Proline + NAD+ <=> (S)-1-Pyrroline-5-carboxylate + NADH + H+ (R01248, EC 1.5.1.2). Catalysed by pyrroline-5-carboxylate reductase: proC.
* O-Phospho-L-serine => L-Cysteine. O-Phospho-L-serine + Hydrogen sulfide <=> L-Cysteine + Orthophosphate (R07274, EC 2.5.1.47). Catalysed by cysteine synthase: BCOUA_I1053, cysK.
* L-Histidinol => L-Histidine. L-Histidinol + 2 NAD+ + H2O <=> L-Histidine + 2 NADH + 2 H+ (R01158, EC 1.1.1.23). Catalysed by histidinol dehydrogenase: hisD.
* L-Leucine <=> 4-Methyl-2-oxopentanoate. L-Leucine + 2-Oxoglutarate <=> 4-Methyl-2-oxopentanoate + L-Glutamate (R01090, EC 2.6.1.42). Catalysed by branched-chain amino acid aminotransferase: BCOUA_II0667.

Modules complete in this genome:
* Valine/isoleucine biosynthesis, pyruvate => valine / 2-oxobutanoate => isoleucine (M00019)
* Serine biosynthesis, glycerate-3P => serine (M00020)
* Cysteine biosynthesis, serine => cysteine (M00021)
* Shikimate pathway, phosphoenolpyruvate + erythrose-4P => chorismate (M00022)
* Tryptophan biosynthesis, chorismate => tryptophan (M00023)
* Histidine biosynthesis, PRPP => histidine (M00026)
* Ornithine biosynthesis, glutamate => ornithine (M00028)
* Citrate cycle, first carbon oxidation, oxaloacetate => 2-oxoglutarate (M00010)
* Glycolysis, core module involving three-carbon compounds (M00002)
* PRPP biosynthesis, ribose-5P => PRPP (M00005)
* Pentose phosphate pathway, non-oxidative phase, fructose-6P => ribose-5P (M00007)
* Proline biosynthesis, glutamate => proline (M00015)
* Lysine biosynthesis, succinyl-DAP pathway, aspartate => lysine (M00016)
* Threonine biosynthesis, aspartate => homoserine => threonine (M00018)
* Isoleucine biosynthesis, threonine => 2-oxobutanoate => isoleucine (M00570)
* Leucine biosynthesis, 2-oxoisovalerate => 2-oxoisocaproate (M00432)
* Arginine biosynthesis, ornithine => arginine (M00844)
